Cardiolipin Biosynthesis CL(a-13:0/i-13:0/i-18:0/23:0) (SMP0472337, PW493254)

Organism: Mus musculus
Category: Metabolite Pathway / Metabolic
Propagated by homology from PW387229

Reactions among these elements
1. Dihydroxyacetone phosphate + NADH => Glycerol 3-phosphate + NAD; catalyst: Glycerol-3-phosphate dehydrogenase [NAD(+)], cytoplasmic (Gpd1)
2. Anteisotridecanoyl-CoA + Glycerol 3-phosphate => Coenzyme A + LysoPA(a-13:0/0:0); catalyst: Glycerol-3-phosphate acyltransferase
3. LysoPA(a-13:0/0:0) + Isotridecanoyl-CoA => PA(a-13:0/i-13:0) + Coenzyme A; catalyst: 1-Acyl-sn-glycerol-3-phosphate acyltransferase epsilon
4. Cytidine triphosphate + PA(a-13:0/i-13:0) => Pyrophosphate + CDP-DG(a-13:0/i-13:0); catalyst: Phosphatidate cytidylyltransferase 2
5. CDP-DG(a-13:0/i-13:0) + Glycerol 3-phosphate => PGP(a-13:0/i-13:0) + Cytidine monophosphate; catalyst: CDP-diacylglycerol--glycerol-3-phosphate 3-phosphatidyltransferase, mitochondrial

Proteins
Glycerol-3-phosphate dehydrogenase [NAD(+)], cytoplasmic (Gpd1, P13707); Glycerol-3-phosphate dehydrogenase [NAD(+)], cytoplasmic (Gpd1, Q5DTS5); 1-Acyl-sn-glycerol-3-phosphate acyltransferase epsilon (Agpat5, Q9D1E8); 1-acyl-sn-glycerol-3-phosphate acyltransferase epsilon (Agpat5, Q8CGN6); Phosphatidate cytidylyltransferase 2 (Cds2, Q99L43); Phosphatidate cytidylyltransferase 2 (Cds2, Q6NSU1); CDP-diacylglycerol--glycerol-3-phosphate 3-phosphatidyltransferase, mitochondrial (Pgs1, Q8BHF7); CDP-diacylglycerol--glycerol-3-phosphate 3-phosphatidyltransferase, mitochondrial (Pgs1, Q8R4R7); Phosphatidylglycerophosphatase and protein-tyrosine phosphatase 1 (Ptpmt1, Q66GT5); Phosphatidylglycerophosphatase and protein-tyrosine phosphatase 1 (Ptpmt1, Q9D622); Glycerol-3-phosphate acyltransferase; Cardiolipin synthase

Genes in the diagram
Gpam, Crls1

Metabolites
Anteisotridecanoyl-CoA; CDP-DG(a-13:0/i-13:0); Coenzyme A; Cytidine monophosphate; Cytidine triphosphate; Dihydroxyacetone phosphate; Glycerol 3-phosphate; Hydrogen Ion; Isotridecanoyl-CoA; LysoPA(a-13:0/0:0); NAD; NADH; PA(a-13:0/i-13:0); PG(16:0/16:0); PGP(a-13:0/i-13:0); Phosphate; Pyrophosphate; Water

Description
Cardiolipin (CL) is an important component of the inner mitochondrial membrane where it constitutes about 20% of the total lipid composition. It is essential for the optimal function of numerous enzymes that are involved in mitochondrial energy metabolism (Wikipedia). Cardiolipin biosynthesis occurs mainly in the mitochondria, but there also exists an alternative synthesis route for CDP-diacylglycerol that takes place in the endoplasmic reticulum. This second route may supplement this pathway. All membrane-localized enzymes are coloured dark green in the image. First, dihydroxyacetone phosphate (or glycerone phosphate) from glycolysis is used by the cytosolic enzyme glycerol-3-phosphate dehydrogenase [NAD(+)] to synthesize sn-glycerol 3-phosphate. Second, the mitochondrial outer membrane enzyme glycerol-3-phosphate acyltransferase esterifies an acyl-group to the sn-1 position of sn-glycerol 3-phosphate to form 1-acyl-sn-glycerol 3-phosphate (lysophosphatidic acid or LPA). Third, the enzyme 1-acyl-sn-glycerol-3-phosphate acyltransferase converts LPA into phosphatidic acid (PA or 1,2-diacyl-sn-glycerol 3-phosphate) by esterifying an acyl-group to the sn-2 position of the glycerol backbone. PA is then transferred to the inner mitochondrial membrane to continue cardiolipin synthesis. Fourth, magnesium-dependent phosphatidate cytidylyltransferase catalyzes the conversion of PA into CDP-diacylglycerol. Fifth, CDP-diacylglycerol--glycerol-3-phosphate 3-phosphatidyltransferase synthesizes phosphatidylglycerophosphate (PGP). Sixth, phosphatidylglycerophosphatase and protein-tyrosine phosphatase dephosphorylates PGP to form phosphatidylglycerol (PG). Last, cardiolipin synthase catalyzes the synthesis of cardiolipin by transferring a phosphatidyl group from a second CDP-diacylglycerol to PG. It requires a divalent metal cation cofactor.

References
PMID 3027100, PMID 3755721, PMID 3015943, PMID 1721057, PMID 16682971, PMID 16141072